iCBI665_v2 (TrinhLab/ctherm-gem): Nucleotide Salvage Pathway
Organism: an organism or community that the file does not name
60 reactions and 25 genes.
The model file names no subsystems; reactions are grouped by the subsystem or pathway that their identifiers have in BiGG, VMH, KEGG or MetaCyc, so a group may be only a fragment of its pathway.

1. ATP AMP phosphotransferase (ADK1_c0), EC 2.7.4.3
   ATP + AMP + H+ -> 2 ADP  (cytosol_0)
   Genes: CLO1313_RS02365_CDS_1

2. ATP UDP phosphotransferase (NDPK2_c0), EC 2.7.4.6
   ATP + UDP -> ADP + UTP  (cytosol_0)
   Genes: CLO1313_RS07615_CDS_1

3. 2 Deoxyuridine 5 triphosphate oxydized thioredoxin 2 oxidoreductase (RNTR4_c0), EC 1.17.4.2
   UTP + trdrd -> H2O + dUTP + trdox  (cytosol_0)
   Genes: CLO1313_RS07975_CDS_1

4. dUTP nucleotidohydrolase (DUTPDP_c0), EC 3.6.1.-, 3.6.1.23, 3.6.1.9
   H2O + dUTP -> PPi + 2 H+ + dUMP  (cytosol_0)
   Genes: CLO1313_RS01245_CDS_1

5. 5 10 Methylenetetrahydrofolate dUMP C methyltransferase (TMDS_c0), EC 2.1.1.45
   5-10-Methylenetetrahydrofolate + dUMP -> dTMP + Dihydrofolate  (cytosol_0)
   Genes: CLO1313_RS05250_CDS_1

6. Thymidylate 5 phosphohydrolase (NTD5_c0), EC 3.1.3.35, 3.1.3.5, 3.1.3.89
   H2O + dTMP -> Phosphate + Thymidine  (cytosol_0)
   Genes: CLO1313_RS15375_CDS_1

7. ATP dTMP phosphotransferase (DTMPK_c0), EC 2.7.4.12, 2.7.4.13, 2.7.4.9
   ATP + H+ + dTMP -> ADP + dTDP  (cytosol_0)
   Genes: CLO1313_RS14050_CDS_1

8. ATP dTDP phosphotransferase (NDPK4_c0), EC 2.7.4.6
   ATP + dTDP -> ADP + TTP  (cytosol_0)
   Genes: CLO1313_RS07615_CDS_1

9. dCTP aminohydrolase (DCTPD_c0), EC 3.5.4.13
   H2O + H+ + dCTP <-> NH3 + dUTP  (cytosol_0)
   Genes: CLO1313_RS11380_CDS_1

10. Adenosine 5 monophosphate phosphohydrolase (NTD7_c0), EC 3.1.3.5
   H2O + AMP -> Phosphate + Adenosine  (cytosol_0)
   Genes: CLO1313_RS15375_CDS_1

11. Adenosine phosphate alpha D ribosyltransferase (PUNP1_c0), EC 2.4.2.1
   Phosphate + Adenosine <-> Adenine + Ribose 1-phosphate  (cytosol_0)
   Genes: CLO1313_RS05375_CDS_1 or CLO1313_RS11880_CDS_1

12. AMP diphosphate phospho D ribosyltransferase (ADPT_c0), EC 2.4.2.7, 2.4.2.8
   PRPP + Adenine -> PPi + AMP + H+  (cytosol_0)
   Genes: CLO1313_RS04650_CDS_1

13. Deoxyadenosine orthophosphate ribosyltransferase (PUNP2_c0), EC 2.4.2.1
   Phosphate + Deoxyadenosine <-> Adenine + deoxyribose-1-phosphate  (cytosol_0)
   Genes: CLO1313_RS05375_CDS_1 or CLO1313_RS11880_CDS_1

14. Deoxyguanosine orthophosphate ribosyltransferase (PUNP4_c0), EC 2.4.2.1, 2.4.2.4
   Phosphate + Deoxyguanosine <-> Guanine + deoxyribose-1-phosphate  (cytosol_0)
   Genes: CLO1313_RS05375_CDS_1 or CLO1313_RS11880_CDS_1

15. guanosine phosphate alpha D ribosyltransferase (PUNP3_c0), EC 2.4.2.1, 2.4.2.15
   Phosphate + Guanosine <-> Guanine + Ribose 1-phosphate  (cytosol_0)
   Genes: CLO1313_RS05375_CDS_1 or CLO1313_RS11880_CDS_1

16. inosine phosphate alpha D ribosyltransferase (PUNP5_c0), EC 2.4.2.1, 2.4.2.15
   Phosphate + Inosine <-> HYXN + Ribose 1-phosphate  (cytosol_0)
   Genes: CLO1313_RS05375_CDS_1 or CLO1313_RS11880_CDS_1

17. Deoxyinosine orthophosphate ribosyltransferase (PUNP6_c0), EC 2.4.2.1, 2.4.2.4
   Phosphate + Deoxyinosine <-> HYXN + deoxyribose-1-phosphate  (cytosol_0)
   Genes: CLO1313_RS05375_CDS_1 or CLO1313_RS11880_CDS_1

18. deoxyuridine orthophosphate 2 deoxy D ribosyltransferase (DURIPP_c0), EC 2.4.2.1, 2.4.2.2, 2.4.2.3
   Phosphate + Deoxyuridine <-> Uracil + deoxyribose-1-phosphate  (cytosol_0)
   Genes: CLO1313_RS05375_CDS_1 or CLO1313_RS11880_CDS_1

19. UMP diphosphate phospho alpha D ribosyltransferase (UPPRT_c0), EC 2.4.2.9
   Uracil + PRPP -> PPi + H+ + UMP  (cytosol_0)
   Genes: CLO1313_RS00955_CDS_1 or CLO1313_RS06410_CDS_1

20. ATP UMP phosphotransferase (UMPK_c0), EC 2.7.4.14, 2.7.4.22, 2.7.4.4
   ATP + H+ + UMP -> ADP + UDP  (cytosol_0)
   Genes: CLO1313_RS07635_CDS_1 or CLO1313_RS06160_CDS_1

21. Uridine 5 monophosphate phosphohydrolase (NTD2_c0), EC 3.1.3.5
   H2O + UMP -> Phosphate + Uridine  (cytosol_0)
   Genes: CLO1313_RS15375_CDS_1

22. ATP uridine 5 phosphotransferase (URIK1_c0), EC 2.7.1.213, 2.7.1.48
   ATP + Uridine -> ADP + H+ + UMP  (cytosol_0)
   Genes: CLO1313_RS09560_CDS_1

23. GTP uridine 5 phosphotransferase (URIK2_c0), EC 2.7.1.48
   GTP + Uridine -> GDP + H+ + UMP  (cytosol_0)
   Genes: CLO1313_RS09560_CDS_1

24. Xanthosine orthophosphate ribosyltransferase (PUNP7_c0), EC 2.4.2.-, 2.4.2.1
   Phosphate + Xanthosine <-> XAN + Ribose 1-phosphate  (cytosol_0)
   Genes: CLO1313_RS05375_CDS_1 or CLO1313_RS11880_CDS_1

25. ATP GDP phosphotransferase (NDPK1_c0), EC 2.7.4.6
   ATP + GDP <-> ADP + GTP  (cytosol_0)
   Genes: CLO1313_RS07615_CDS_1

26. GTP diphosphohydrolase diphosphate forming (NTPP2_c0), EC 3.6.1.-, 3.6.1.8, 3.6.1.9
   H2O + GTP -> PPi + 2 H+ + GMP  (cytosol_0)
   Genes: CLO1313_RS01245_CDS_1 or CLO1313_RS10355_CDS_1 or CLO1313_RS00435_CDS_1

27. ATP GMP phosphotransferase (GK1_c0), EC 2.7.4.8
   ATP + H+ + GMP <-> ADP + GDP  (cytosol_0)
   Genes: CLO1313_RS04815_CDS_1

28. Guanosine 5 monophosphate phosphohydrolase (NTD9_c0), EC 3.1.3.5
   H2O + GMP -> Phosphate + Guanosine  (cytosol_0)
   Genes: CLO1313_RS15375_CDS_1

29. Cytidine 5 monophosphate phosphohydrolase (NTD4_c0), EC 3.1.3.5, 3.1.3.91
   H2O + CMP -> Phosphate + Cytidine  (cytosol_0)
   Genes: CLO1313_RS15375_CDS_1

30. ATP cytidine 5 phosphotransferase (CYTDK1_c0), EC 2.7.1.213, 2.7.1.48
   ATP + Cytidine -> ADP + CMP + H+  (cytosol_0)
   Genes: CLO1313_RS09560_CDS_1

31. GTP cytidine 5 phosphotransferase (CYTDK2_c0), EC 2.7.1.213, 2.7.1.48
   GTP + Cytidine -> GDP + CMP + H+  (cytosol_0)
   Genes: CLO1313_RS09560_CDS_1

32. Cytidine aminohydrolase (CYTD_c0), EC 3.5.4.5
   H2O + H+ + Cytidine -> NH3 + Uridine  (cytosol_0)
   Genes: CLO1313_RS11915_CDS_1 or CLO1313_RS05815_CDS_1

33. ATP CMP phosphotransferase (CYTK1_c0), EC 2.7.4.14, 2.7.4.25
   ATP + CMP + H+ <-> ADP + CDP  (cytosol_0)
   Genes: CLO1313_RS07635_CDS_1

34. ATP CDP phosphotransferase (NDPK3_c0), EC 2.7.4.6
   ATP + CDP <-> ADP + CTP  (cytosol_0)
   Genes: CLO1313_RS07615_CDS_1

35. 2 Deoxyuridine 5 triphosphate oxydized thioredoxin 2 oxidoreductase (RNTR3_c0), EC 1.17.4.2
   CTP + trdrd -> H2O + dCTP + trdox  (cytosol_0)
   Genes: CLO1313_RS07975_CDS_1

36. 2 Deoxycytidine diphosphate oxidized thioredoxin 2 oxidoreductase (RNDR3_c0), EC 1.17.4.1
   CDP + trdrd -> H2O + dCDP + trdox  (cytosol_0)
   Genes: CLO1313_RS11040_CDS_1

37. ATP dCDP phosphotransferase (NDPK7_c0), EC 2.7.4.6
   ATP + dCDP -> ADP + dCTP  (cytosol_0)
   Genes: CLO1313_RS07615_CDS_1

38. ADP ribose ribophosphohydrolase (ADPRDP_c0), EC 3.6.1.13
   H2O + ADPribose -> AMP + 2 H+ + ribose-5-phosphate  (cytosol_0)
   Genes: CLO1313_RS07815_CDS_1

39. ATP dAMP phosphotransferase (DADK_c0), EC 2.7.4.11, 2.7.4.13, 2.7.4.3
   ATP + H+ + dAMP -> ADP + dADP  (cytosol_0)
   Genes: CLO1313_RS02365_CDS_1

40. ATP dADP phosphotransferase (NDPK8_c0), EC 2.7.4.6
   ATP + dADP -> ADP + dATP  (cytosol_0)
   Genes: CLO1313_RS07615_CDS_1

41. 2 Deoxycytidine 5 monophosphate phosphohydrolase (NTD3pp_c0), EC 3.1.3.5, 3.1.3.89
   H2O + dCMP -> Phosphate + Deoxycytidine  (cytosol_0)
   Genes: CLO1313_RS15375_CDS_1

42. Deoxycytidine aminohydrolase (DCYTD_c0), EC 3.5.4.5
   H2O + H+ + Deoxycytidine -> NH3 + Deoxyuridine  (cytosol_0)
   Genes: CLO1313_RS11915_CDS_1 or CLO1313_RS05815_CDS_1

43. 2 Deoxyadenosine 5 triphosphate oxydized thioredoxin 2 oxidoreductase (RNTR1_c0), EC 1.17.4.2
   ATP + trdrd -> H2O + dATP + trdox  (cytosol_0)
   Genes: CLO1313_RS07975_CDS_1

44. 2 Deoxyadenosine 5 diphosphate oxidized thioredoxin 2 oxidoreductase (RNDR1n_c0), EC 1.17.4.1
   ADP + trdrd -> H2O + dADP + trdox  (cytosol_0)
   Genes: CLO1313_RS11040_CDS_1

45. 2 Deoxyuridine 5 diphosphate oxidized thioredoxin 2 oxidoreductase (RNDR4n_c0), EC 1.17.4.1
   UDP + trdrd -> H2O + dUDP + trdox  (cytosol_0)
   Genes: CLO1313_RS11040_CDS_1

46. ATP dUDP phosphotransferase (NDPK6_c0), EC 2.7.4.6
   ATP + dUDP -> ADP + dUTP  (cytosol_0)
   Genes: CLO1313_RS07615_CDS_1

47. 2 Deoxyguanosine 5 diphosphate oxidized thioredoxin 2 oxidoreductase (RNDR2_c0), EC 1.17.4.1
   GDP + trdrd -> H2O + dGDP + trdox  (cytosol_0)
   Genes: CLO1313_RS11040_CDS_1

48. ATP dGDP phosphotransferase (NDPK5_c0), EC 2.7.4.6
   ATP + dGDP -> ADP + dGTP  (cytosol_0)
   Genes: CLO1313_RS07615_CDS_1

49. 2 Deoxyguanosine 5 triphosphate diphosphohydrolase (NTPP1_c0), EC 3.6.1.-, 3.6.1.19, 3.6.1.9
   H2O + dGTP -> PPi + 2 H+ + dGMP  (cytosol_0)
   Genes: CLO1313_RS01245_CDS_1

50. 2 Deoxyguanosine 5 monophosphate phosphohydrolase (NTD8_c0), EC 3.1.3.5, 3.1.3.89
   H2O + dGMP -> Phosphate + Deoxyguanosine  (cytosol_0)
   Genes: CLO1313_RS15375_CDS_1

51. ATP dGMP phosphotransferase (DGK1_c0), EC 2.7.4.12, 2.7.4.13, 2.7.4.8
   ATP + H+ + dGMP -> ADP + dGDP  (cytosol_0)
   Genes: CLO1313_RS04815_CDS_1

52. dGTP triphosphohydrolase (NTPTP1_c0), EC 3.1.5.1
   H2O + dGTP -> Deoxyguanosine + Triphosphate  (cytosol_0)
   Genes: CLO1313_RS06700_CDS_1 or CLO1313_RS14215_CDS_1

53. 2 Deoxyguanosine 5 triphosphate oxydized thioredoxin 2 oxidoreductase (RNTR2_c0), EC 1.17.4.2
   GTP + trdrd -> H2O + dGTP + trdox  (cytosol_0)
   Genes: CLO1313_RS07975_CDS_1

54. 2 Deoxyadenosine 5 monophosphate phosphohydrolase (NTD6_c0), EC 3.1.3.5, 3.1.3.89
   H2O + dAMP -> Phosphate + Deoxyadenosine  (cytosol_0)
   Genes: CLO1313_RS15375_CDS_1

55. XTP pyrophosphohydrolase (NTPP11_c0), EC 3.6.1.-, 3.6.1.66
   H2O + XTP -> PPi + 2 H+ + XMP  (cytosol_0)
   Genes: CLO1313_RS01245_CDS_1

56. Xanthosine 5 phosphate phosphohydrolase (NTD10_c0), EC 3.1.3.5
   H2O + XMP -> Phosphate + Xanthosine  (cytosol_0)
   Genes: CLO1313_RS15375_CDS_1

57. 2 Deoxyinosine 5 triphosphate pyrophosphohydrolase (NTPP10_c0), EC 3.6.1.-, 3.6.1.66
   H2O + dITP -> PPi + 2 H+ + dIMP  (cytosol_0)
   Genes: CLO1313_RS01245_CDS_1 or CLO1313_RS10355_CDS_1 or CLO1313_RS00435_CDS_1

58. ATP aminohydrolase (ATPHs_c0), EC 3.5.4.17, 3.5.4.18
   H2O + ATP + H+ -> NH3 + ITP  (cytosol_0)
   Genes: unknown gene

59. Inosine 5 triphosphate pyrophosphohydrolase (NTPP9_c0), EC 3.6.1.-, 3.6.1.8, 3.6.1.9
   H2O + ITP -> PPi + 2 H+ + IMP  (cytosol_0)
   Genes: CLO1313_RS01245_CDS_1 or CLO1313_RS10355_CDS_1 or CLO1313_RS00435_CDS_1

60. Inosine 5 monophosphate phosphohydrolase (NTD11_c0), EC 3.1.3.5, 3.1.3.99
   H2O + IMP -> Phosphate + Inosine  (cytosol_0)
   Genes: CLO1313_RS15375_CDS_1

Genes: CLO1313_RS02365_CDS_1, CLO1313_RS07615_CDS_1, CLO1313_RS07635_CDS_1, CLO1313_RS06160_CDS_1, CLO1313_RS15375_CDS_1, CLO1313_RS04650_CDS_1, CLO1313_RS04815_CDS_1, CLO1313_RS01245_CDS_1, CLO1313_RS10355_CDS_1, CLO1313_RS00435_CDS_1, CLO1313_RS09560_CDS_1, CLO1313_RS00955_CDS_1, CLO1313_RS06410_CDS_1, CLO1313_RS07815_CDS_1, CLO1313_RS05375_CDS_1, CLO1313_RS11880_CDS_1, CLO1313_RS06700_CDS_1, CLO1313_RS14215_CDS_1, CLO1313_RS11915_CDS_1, CLO1313_RS05815_CDS_1, CLO1313_RS07975_CDS_1, CLO1313_RS11040_CDS_1, CLO1313_RS05250_CDS_1, CLO1313_RS11380_CDS_1, CLO1313_RS14050_CDS_1